One subsystem of Path2Models BMID000000141721, a genome-scale metabolic model of Thermoanaerobacter sp. (strain X513): 9 reactions and 7 genes.
The model assigns no subsystems; reactions are grouped by the KEGG pathway of their KEGG reaction, so a group may be only a fragment of its pathway. Arrows are two-way because the pipeline did not curate directions.

1. Biotinyl-5'-AMP:apo-[carboxylase] ligase (AMP-forming), EC 6.3.4.10, 6.3.4.11, 6.3.4.15, 6.3.4.9
   H(+) + AMP + Holo-[carboxylase] <=> biotinyl-5'-AMP + Apo-[carboxylase]  (intracellular)
   Genes: Thet_1856

2. biotin:CoA ligase (AMP-forming), EC 6.2.1.11, 6.3.4.10, 6.3.4.11, 6.3.4.15, 6.3.4.9
   H(+) + ATP + biotin <=> diphosphate(3-) + biotinyl-5'-AMP  (intracellular)
   Genes: Thet_1856

3. dethiobiotin:sulfur sulfurtransferase, EC 2.8.1.6
   2 H(+) + dethiobiotin(1-) + 2 S-adenosyl-L-methionine + 2 e(-) + a sulfur acceptor <=> biotin + 2 5'-deoxyadenosine + 2 L-methionine zwitterion  (intracellular)
   Genes: Thet_0618 or Thet_1782

4. 3-hydroxyglutaryl-[acp]-methyl-ester:NADP+ oxidoreductase, EC 1.1.1.100
   H(+) + NADPH + 3-Ketoglutaryl-[acp] methyl ester <=> NADP(+) + 3-Hydroxyglutaryl-[acp] methyl ester  (intracellular)
   Genes: Thet_0043 or Thet_1177

5. 3-hydroxyglutaryl-[acp]-methyl-ester hydro-lyase, EC 4.2.1.59
   H2O + Enoylglutaryl-[acp] methyl ester <=> 3-Hydroxyglutaryl-[acp] methyl ester  (intracellular)
   Genes: Thet_0149

6. 3-hydroxypimeloyl-[acp]-methyl-ester:NADP+ oxidoreductase, EC 1.1.1.100
   H(+) + NADPH + 3-Ketopimeloyl-[acp] methyl ester <=> NADP(+) + 3-Hydroxypimeloyl-[acp] methyl ester  (intracellular)
   Genes: Thet_0043 or Thet_1177

7. 3-hydroxypimeloyl-[acp]-methyl-ester hydro-lyase, EC 4.2.1.59
   H2O + Enoylpimeloyl-[acp] methyl ester <=> 3-Hydroxypimeloyl-[acp] methyl ester  (intracellular)
   Genes: Thet_0149

8. glutaryl-[acp]-methyl-ester:malonyl-[acyl-carrier protein] C-acyltransferase (decarboxylating), EC 2.3.1.179, 2.3.1.41
   CO(2) + holo-[acyl-carrier protein] + 3-Ketopimeloyl-[acp] methyl ester <=> carboxyacetyl-[acyl-carrier protein] + Glutaryl-[acp] methyl ester  (intracellular)
   Genes: Thet_1179

9. malonyl-[acyl-carrier protein]-methyl-ester:malonyl-[acyl-carrier protein] C-acyltransferase, EC 2.3.1.179, 2.3.1.41
   CO(2) + holo-[acyl-carrier protein] + 3-Ketoglutaryl-[acp] methyl ester <=> carboxyacetyl-[acyl-carrier protein] + Malonyl-[acp] methyl ester  (intracellular)
   Genes: Thet_1179

Genes: Thet_1856, Thet_0618, Thet_1782, Thet_0043, Thet_1177, Thet_0149, Thet_1179

Subsystem: Biotin metabolism